One subsystem of Model Exported from COBRA Toolbox (Robaina/cgem_galapagos), a genome-scale metabolic model of Prochlorococcus marinus subsp. pastoris str. CCMP1986: 3 reactions and 2 genes.

- CTP + Phosphatidate PG → Diphosphate + CDP-diacylglycerol in the cytoplasm. CTP:phosphatidate cytidyltransferase, encoded by COBRAProtein381.
- sn-Glycerol 3-phosphate + CDP-diacylglycerol → CMP + Phosphatidylglycerophosphate in the cytoplasm. CDP-diacylglycerol:sn-glycerol-3-phosphate 3-phosphatidyltransferase, encoded by COBRAProtein297.
- H2O + Phosphatidylglycerophosphate → Orthophosphate + Phosphatidylglycerol in the cytoplasm. Phosphatidylglycerophosphate phosphohydrolase, no gene assigned.

Subsystem: Glycerophospholipid metabolism